Benzoate degradation in an organism or community that the file does not name
Subsystem of model_Cauris2020 (icakin/Candidas), a genome-scale metabolic model of an organism or community that the file does not name. It holds 5 reactions and 9 genes.

- C06033_Parapyruvate <=> 2 C00022_Pyruvate in the peroxisome. Parapyruvate <=> 2 Pyruvate (EC 4.1.3.17), no gene assigned. KEGG R00008.
- C04115_4-Carboxy-4-hydroxy-2-oxoadipate <=> C00036_Oxaloacetate + C00022_Pyruvate in the cytoplasmic. 4-Carboxy-4-hydroxy-2-oxoadipate <=> Oxaloacetate + Pyruvate (EC 1.8.1.3), no gene assigned. KEGG R00350.
- 2 C00024_Acetyl-CoA => C00010_CoA + C00332_Acetoacetyl-CoA in the cytoplasmic. 2 Acetyl-CoA => CoA + Acetoacetyl-CoA (EC 2.3.1.9, 2.3.1.16), encoded by XP_025334812.1 or XP_025336658.1. KEGG R00238.
- C00091_Succinyl-CoA + C00024_Acetyl-CoA <=> C00010_CoA + C02232_3-Oxoadipyl-CoA in the cytoplasmic. Succinyl-CoA + Acetyl-CoA <=> CoA + 3-Oxoadipyl-CoA (EC 2.3.1.174, 2.3.1.16), encoded by XP_025335774.1 or XP_025336330.1 or XP_025336658.1 or XP_025337043.1 or XP_025337290.1 or XP_025337746.1 or XP_025338848.1 or XP_025338859.1. KEGG R00829.
- C06715_3-Oxopimeloyl-CoA + C00010_CoA <=> C00024_Acetyl-CoA + C00527_Glutaryl-CoA in the cytoplasmic. 3-Oxopimeloyl-CoA + CoA <=> Glutaryl-CoA + Acetyl-CoA (EC 2.3.1.16), encoded by XP_025335774.1 or XP_025336330.1 or XP_025336658.1 or XP_025337043.1 or XP_025337290.1 or XP_025337746.1 or XP_025338848.1 or XP_025338859.1. KEGG R05586.

Genes: XP_025334812.1, XP_025336658.1, XP_025335774.1, XP_025336330.1, XP_025337043.1, XP_025337290.1, XP_025337746.1, XP_025338848.1, XP_025338859.1